# Fatty Acid Biosynthesis (SMP0435471)

Organism: Prevotella intermedia 17
Category: Metabolite Pathway / Metabolic
Propagated by homology from SMP0000919

## Summary
The fatty acid biosynthesis starts from acetyl-CoA reacting either with a holo-[acp] through a 3-oxoacyl-[acp] synthase 3 resulting in an acetyl-[acp] or react with hydrogen carbonate through an ATP driven acetyl-CoA carboxylase resulting in a malonyl-CoA. Malonyl-CoA reacts with a holo-acp] through a malonyl-CoA-ACP transacylase resulting in a malonyl-[acp]. This compound can react with a KASI protein resulting in an acetyl-[acp]. A malonyl-[acp] can also react with an acetyl-[acp] through KASI and KASII or with acetyl-CoA through a beta-ketoacyl-ACP synthase to produce an acetoacetyl-[acp]. An acetoacetyl-[acp] is also known as a 3-oxoacyl-[acp]. A 3-oxoacyl-[acp] is reduced through a NDPH mediated 3-oxoacyl-[acp] reductase resulting in a (3R)-3-hydroxyacyl-[acp] (R3 hydroxydecanoyl-[acp]) which can either join the fatty acid metabolism, be dehydrated by an 3R-hydroxymyristoyl-[acp] dehydratase to produce a trans-2-enoyl-[acp] or be dehydrated by a hydroxydecanoyl-[acp] to produce a trans-delta2 decenoyl-[acp]. Trans-2-enoyl-[acp] is reduced by a NADH driven enoyl-[acp] reductase resulting in a 2,3,4-saturated fatty acyl-[acp]. This product then reacts with malonyl-[acp] through KASI and KASII resulting in a holo-acyl carrier protein and a 3- oxoacyl-[acp]. Trans-delta2 decenoyl-[acp] reacts with a 3-hydroxydecanoyl-[acp] dehydrase producing a cis-delta 3-decenoyl-ACP. This product then reacts with KASI to produce a 3-oxo-cis-delta5-dodecenoyl-[acp], which in turn is reduced by a NADPH driven 3-oxoacyl-[acp] resulting in a 3R-hydroxy cis delta5-dodecenoyl-acp. This product is dehydrated by a (3R)-hydroxymyristoyl-[acp] dehydratase resulting in a trans-delta 3- cis-delta 5-dodecenoyl-[acp] which in turn is reduced by a NADH driven enoyl-[acp] reductase resulting in a cis-delta5-dodecenoyl-acp which becomes a metabolite of fatty acid metabolism